One subsystem of HOT1A3_Majority_nogap_model_SEED_model (wosnat/HOT1A3-model), a genome-scale metabolic model of an organism or community that the file does not name: 7 reactions and 4 genes.
The model file names no subsystems; reactions are grouped by the subsystem or pathway that their identifiers have in BiGG, VMH, KEGG or MetaCyc, so a group may be only a fragment of its pathway.

reaction | equation | compartment | EC | gene rule | PMID
S adenosyl L methionine 6 thioinosine 5 monophosphate S methyltransferase | S-Adenosyl-L-methionine + 6-Thioinosine 5'-monophosphate <=> S-Adenosyl-homocysteine + H+ + 6-Methylthioinosine-5'-monophosphate | cytosol_0 | 2.1.1.67 | ACZ81_RS06970 | -
S-Adenosyl-L-methionine:thiopurine S-methyltransferase | S-Adenosyl-L-methionine + Thiopurine <=> S-Adenosyl-homocysteine + H+ + Thiopurine S-methylether | cytosol_0 | 2.1.1.67 | ACZ81_RS06970 | -
S adenosyl L methionine 6 thioguanosine monophosphate S methyltransferase | S-Adenosyl-L-methionine + 6-Thioguanosine monophosphate <=> S-Adenosyl-homocysteine + H+ + 6-Methylthioguanosine monophosphate | cytosol_0 | 2.1.1.67 | ACZ81_RS06970 | -
capecitabine hydrolase | H2O + Capecitabine => CO2 + 5'-Deoxy-5-fluorocytidine + 1-Pentanol | cytosol_0 | 3.1.1.1 | ACZ81_RS00530 | -
rxn12028 | H2O + Irinotecan <=> H+ + SN-38 + 1,4'-Bipiperidine-1'-carboxylic acid | cytosol_0 | 3.1.1.1 | ACZ81_RS00530 | -
rxn12030 | H2O + NPC <=> H+ + SN-38 + 4-Amino-1-piperidinecarboxylic acid | cytosol_0 | 3.1.1.1 | ACZ81_RS00530 | -
6-thioinosine 5'-monophosphate:NAD+ oxidoreductase | H2O + NAD + 6-Thioinosine 5'-monophosphate <=> NADH + H+ + 6-Thioxanthine 5'-monophosphate | cytosol_0 | 1.1.1.205 | ACZ81_RS16800 or ACZ81_RS06555 | -

Genes: ACZ81_RS06970, ACZ81_RS00530, ACZ81_RS16800, ACZ81_RS06555

Subsystem: Drug metabolism - other enzymes